658665.0 (lanl/friendlyNets): Exchange and demand reactions
Organism: Dorea sp. D27
102 reactions.

Boundary reactions, extracellular space, both ways: Galactose; L-methionine R-oxide; Pb; Xylose; L-alanylglycine; ala-L-Thr-L; ala-L-glu-L; Salicin; L-Proline; Na+; Cd2+; GLUM; D-Fructose; L-Glutamate; H+; Ca2+; Cu2+; L-Leucine; D-Mannitol; chromate; Cys-Gly; L-Arginine; Ornithine; Maltose; K+; Nicotinamide ribonucleotide; Gly-Met; Phosphate; L-Methionine; ala-L-asp-L; Sucrose; L-Isoleucine; Dulcose; 2-keto-3-deoxygluconate; Gly-Phe; Spermidine; PAN; Carnitine; D-Methionine; L-Aspartate; N-Acetyl-D-glucosamine; Gly-Cys; Ursin; Putrescine; XAN; Gly-Gln; Allantoin; Riboflavin; L-Arabinose; Sorbitol; Cytosine; Glycine; D-Mannose; Thiamin; Fe2+; Thyminose; L-Lactate; Formate; Gly-Tyr; Co2+; BET; L-Methionine S-oxide; Hg2+; Ala-Leu; gly-asp-L; D-Glucose; TRHL; D-Ribose; gly-pro-L; Gly-Leu; BIOT; Choline; gly-glu-L; L-Valine; Ala-Gln; Uracil; met-L-ala-L; gly-asn-L; Ala-His; CELB; L-Lysine; tungstate; Ciliatine; Ala-Ala; Cl-; H2O; Mg; fe3; O2; CO2.
Boundary reactions, cytosol, leaves the system: Biomass; glycogen(n-1); S-Adenosyl-4-methylthio-2-oxobutanoate.
Boundary reactions, extracellular space, enters the system: Mn2+; Folate; L-Tryptophan; Adenosine; GSH; Zn2+; Heme; 1,2-Diacyl-sn-glycerol dioctadecanoyl.
Boundary reactions, extracellular space, leaves the system: 7-8-Diaminononanoate.